One subsystem of AGORA2 Staphylococcus aureus M0374, a genome-scale metabolic model of Staphylococcus aureus M0374, version 2.01: 8 reactions and 8 genes.

- L-alanine + Water + Nicotinamide adenine dinucleotide → proton + Nicotinamide adenine dinucleotide - reduced + Ammonium + Pyruvate in the cytosol. L-alanine dehydrogenase (EC 1.4.1.1), encoded by 1158527.3.525.peg or 1158527.3.796.peg.
- L-alanine ⇌ D-alanine in the cytosol. Alanine Racemase (EC 5.1.1.1), encoded by 1158527.3.1208.peg.
- 2 D-alanine + ATP → ADP + D-Alanyl-D-alanine + proton + hydrogenphosphate in the cytosol. D-alanine--D-alanine ligase (EC 6.3.2.4), no gene assigned.
- N(omega)-(L-Arginino)succinate ⇌ L-arginine + Fumarate in the cytosol. Argininosuccinate Lyase (EC 4.3.2.1), encoded by 1158527.3.1060_25.peg or 1158527.3.47_26.peg.
- L-aspartate + ATP + L-citrulline → AMP + N(omega)-(L-Arginino)succinate + proton + Diphosphate in the cytosol. Argininosuccinate Synthase (EC 6.3.4.5), encoded by 1158527.3.48_23.peg.
- L-aspartate + ATP + L-glutamine + Water → AMP + L-asparagine + L-glutamate + proton + Diphosphate in the cytosol. Asparagine Synthase (Glutamine-Hydrolysing) (EC 6.3.5.4), no gene assigned.
- L-asparagine + Water → L-aspartate + Ammonium in the cytosol. L-Asparagine Amidohydrolase / Cyanoamino Acid Metabolism / Nitrogen Metabolism Ec:3.5.1.1 Ec:3.5.1.38, encoded by 1158527.3.564_15.peg.
- 2-Oxoglutarate + L-aspartate ⇌ L-glutamate + Oxaloacetate in the cytosol. Aspartate Transaminase (EC 2.6.1.1), encoded by 1158527.3.1089.peg.

Genes: 1158527.3.525.peg, 1158527.3.796.peg, 1158527.3.1208.peg, 1158527.3.1060_25.peg, 1158527.3.47_26.peg, 1158527.3.48_23.peg, 1158527.3.1089.peg, 1158527.3.564_15.peg

Subsystem: Alanine and aspartate metabolism